One subsystem of 1261066.4 (emmamglass/Gardnerella_Pangenome), a genome-scale metabolic model of Gardnerella vaginalis JCP8108: 10 reactions and 13 genes.
The model file names no subsystems; reactions are grouped by the subsystem or pathway that their identifiers have in BiGG, VMH, KEGG or MetaCyc, so a group may be only a fragment of its pathway.
The model names genes by KEGG entries, such as gvh:HMPREF9231_0806. These are probably homologs, not this organism's own genes.

reaction | equation | compartment | EC | gene rule | PMID
GLUN | H2O + L-Glutamine → NH3 + L-Glutamate | cytosol | 3.5.1.2, 3.5.1.38, 6.3.5.4 | gvh:HMPREF9231_0806 or gvh:HMPREF9231_0807 or haxi:HAALTHF_04080n | -
Glutamate-Ammonia Ligase | ATP + NH3 + L-Glutamate → ADP + Phosphate + L-Glutamine + H+ | cytosol | 6.3.1.2 | gvg:HMPREF0421_20521 or gvg:HMPREF0421_20432 | -
Glucosamine--Fructose-6-Phosphate Aminotransferase (Isomerizing) | L-Glutamine + D-fructose-6-phosphate ⇌ L-Glutamate + D-Glucosamine phosphate | cytosol | 2.6.1.16 | gvh:HMPREF9231_0647 | -
GOGAT | NADP + 2 L-Glutamate ⇌ NADPH + 2-Oxoglutarate + L-Glutamine + H+ | cytosol | 1.4.1.13 | pho:PH0876 or dps:DP0632 | -
Glutamate Dehydrogenase 2 | H2O + NADP + L-Glutamate ⇌ NADPH + NH3 + 2-Oxoglutarate + H+ | cytosol | 1.4.1.3, 1.4.1.4 | pho:PH0876 or dps:DP0632 | -
ALT | 2-Oxoglutarate + L-Alanine ⇌ Pyruvate + L-Glutamate | cytosol | 2.6.1.2 | gvg:HMPREF0421_20226 or gvg:HMPREF0421_20798 | -
L-aspartate:L-glutamine amido-ligase (AMP-forming) | H2O + ATP + L-Aspartate + L-Glutamine → PPi + AMP + L-Glutamate + 2 H+ + L-Asparagine | cytosol | 6.3.5.4 | - | -
ASNN | L-Asparagine + H2O → NH3 + L-Aspartate | cytosol | 3.5.1.1, 3.5.1.38 | frc:KX01_641 | -
ARGSS | Citrulline + ATP + L-Aspartate → L-Argininosuccinate + PPi + AMP + 2 H+ | cytosol | 6.3.4.5 | gvg:HMPREF0421_20588 | -
2-(Nomega-L-arginino)succinate arginine-lyase (fumarate-forming) | L-Argininosuccinate ⇌ L-Arginine + Fumarate | cytosol | 4.3.2.1 | gvh:HMPREF9231_0962 | -

Subsystem: Alanine, aspartate and glutamate metabolism